One subsystem of 821.4651 (emmamglass/PATHGENN), a genome-scale metabolic model of Phocaeicola vulgatus: 5 reactions and 4 genes.
The model file names no subsystems; reactions are grouped by the subsystem or pathway that their identifiers have in BiGG, VMH, KEGG or MetaCyc, so a group may be only a fragment of its pathway.
Identifiers like bvu:BVU_0760 are KEGG genes, often of other species, which seem to stand in for this genome's matching genes.

1. primary_alcohol:NAD+ oxidoreductase, EC 1.1.1.1, 1.1.1.71
   1-Alcohol + NAD ⇌ RCHO + NADH + H+  (cytosol)
   Genes: bvu:BVU_0760 or bfr:BF1290

2. Butanoyl-CoA:oxygen 2-oxidoreductase, EC 1.3.3.6, 1.3.8.1, 1.3.99.-
   FAD + Butyryl-CoA ⇌ Crotonyl-CoA + FADH2  (cytosol)
   Genes: laj:A0128_11770 or fnu:FN1424

3. Lauroyl-CoA:(acceptor) 2,3-oxidoreductase, EC 1.3.3.6, 1.3.99.-, 1.3.99.13
   (2E)-Dodecenoyl-CoA + FADH2 → Lauroyl-CoA + FAD  (cytosol)
   Genes: laj:A0128_11770

4. Octanoyl-CoA:oxygen 2-oxidoreductase, EC 1.3.3.6, 1.3.99.-, 1.3.99.13
   (2E)-Octenoyl-CoA + FADH2 → Octanoyl-CoA + FAD  (cytosol)
   Genes: laj:A0128_11770

5. Decanoyl-CoA:(acceptor) 2,3-oxidoreductase, EC 1.3.3.6, 1.3.99.-, 1.3.99.13
   (2E)-Decenoyl-CoA + FADH2 → Decanoyl-CoA + FAD  (cytosol)
   Genes: laj:A0128_11770

Subsystem: Fatty Acid Degradation